One subsystem of AGORA2 Bacillus cereus B4264, a genome-scale metabolic model of Bacillus cereus B4264, version 2.01: 17 reactions and 26 genes.

1. 4-amino-5-hydroxymethyl-2-methylpyrimidine synthetase
   5-amino-1-(5-phospho-D-ribosyl)imidazole + H2O => 4-Amino-5-hydroxymethyl-2-methylpyrimidine + glycolaldehyde + 0.5 O2 + phosphate  (cytosol)
   Genes: BCB4264_RS26345

2. hydroxymethylpyrimidine kinase (ATP), EC 2.7.1.49
   4-Amino-5-hydroxymethyl-2-methylpyrimidine + ATP => 4-Amino-2-methyl-5-phosphomethylpyrimidine + ADP + H+  (cytosol)
   Genes: BCB4264_RS03960

3. phosphomethylpyrimidine kinase, EC 2.7.4.7
   4-Amino-2-methyl-5-phosphomethylpyrimidine + ATP => 2-Methyl-4-amino-5-hydroxymethylpyrimidine diphosphate + ADP  (cytosol)
   Genes: 405532.5.684_18.peg

4. thiamine-phosphate diphosphorylase, EC 2.5.1.3
   2-Methyl-4-amino-5-hydroxymethylpyrimidine diphosphate + 4-Methyl-5-(2-phosphoethyl)-thiazole + H+ => Diphosphate + Thiamin monophosphate  (cytosol)
   Genes: BCB4264_RS02235

5. thiamine-phosphate kinase, EC 2.7.4.16
   ATP + Thiamin monophosphate => ADP + Thiamine diphosphate  (cytosol)

6. Thiamin Pyrophosphatase, EC 3.6.1.-, 3.6.1.15
   H2O + Thiamine diphosphate => H+ + phosphate + Thiamin monophosphate  (cytosol)
   Genes: WP_000815939.1

7. Thiamine-phosphate diphosphorylase
   2-Methyl-4-amino-5-hydroxymethylpyrimidine diphosphate + 4-Methyl-5-[2-(phosphonooxy)ethyl]-1,3-thiazole-2-carboxylate + 2 H+ <=> CO2 + Diphosphate + Thiamin monophosphate  (cytosol)
   Genes: 405532.5.373_5.peg

8. 4-amino-2-methyl-5-phosphomethylpyrimidine synthetase
   5-amino-1-(5-phospho-D-ribosyl)imidazole + H2O + NAD+ => 4-Amino-2-methyl-5-phosphomethylpyrimidine + 2 Formate + 3 H+ + NADH  (cytosol)

9. 4-amino-2-methyl-5-phosphomethylpyrimidine synthetase
   5-amino-1-(5-phospho-D-ribosyl)imidazole + S-Adenosyl-L-methionine => 4-Amino-2-methyl-5-phosphomethylpyrimidine + carbon monoxide + 5-Deoxyadenosine + Formate + 2 H+ + L-methionine  (cytosol)
   Genes: 405532.5.5171_16.peg

10. Glycine oxidase, EC 1.4.3.19
   Glycine + O2 => Hydrogen peroxide + Iminoglycine  (cytosol)
   Genes: 405532.5.680.peg

11. Thiazole synthase
   1-deoxy-D-xylulose 5-phosphate + Iminoglycine + Thiocarboxy-[ThiS protein] <=> 2-[(2R,5Z)-2-Carboxy-4-methylthiazol-5(2H)-ylidene]ethyl phosphate + 2 H2O + H+ + [ThiS protein]  (cytosol)
   Genes: 405532.5.682.peg

12. Glycine oxidase, EC 1.4.3.19, 1.4.3.3
   Glycine + H2O + O2 => glyoxylate + Hydrogen peroxide + Ammonium  (cytosol)
   Genes: BCB4264_RS03940 or WP_000333287.1

13. tRNA uracil 4-sulfurtransferase
   Adenylyl-[ThiS protein] + S-sulfanylcysteine-[IscS protein] + NADPH <=> AMP + HS-[IscS protein] + NADP+ + Thiocarboxy-[ThiS protein]  (cytosol)
   Genes: 405532.5.4608_21.peg

14. thiazole phosphate synthesis
   ATP + L-cysteine + 1-deoxy-D-xylulose 5-phosphate + L-tyrosine => 4-Hydroxy-benzyl alcohol + 4-Methyl-5-(2-phosphoethyl)-thiazole + L-alanine + AMP + CO2 + H2O + H+ + Diphosphate  (cytosol)
   Genes: BCB4264_RS03955 and BCB4264_RS03950 and (WP_000439882.1 or BCB4264_RS22405 or WP_000973755.1 or WP_001020767.1 or BCB4264_RS22240) and unknown genes and BCB4264_RS03945

15. Thiamin Pyrophosphokinase (Ec 2.7.6.2)
   ATP + Thiamin => AMP + H+ + Thiamine diphosphate  (cytosol)
   Genes: BCB4264_RS19475

16. thiaminase, EC 3.5.99.2
   H2O + Thiamin => 4-Amino-5-hydroxymethyl-2-methylpyrimidine + 4-Methyl-5-(2-hydroxyethyl)-thiazole + H+  (cytosol)
   Genes: BCB4264_RS12735 or (BCB4264_RS20465 or WP_001024210.1)

17. hydroxyethylthiazole kinase, EC 2.7.1.50
   4-Methyl-5-(2-hydroxyethyl)-thiazole + ATP => 4-Methyl-5-(2-phosphoethyl)-thiazole + ADP + H+  (cytosol)
   Genes: BCB4264_RS02230 or WP_001049336.1

Genes: BCB4264_RS26345, 405532.5.5171_16.peg, 405532.5.682.peg, 405532.5.680.peg, BCB4264_RS03940, WP_000333287.1, BCB4264_RS02230, WP_001049336.1, BCB4264_RS03960, 405532.5.684_18.peg, WP_000815939.1, 405532.5.4608_21.peg, BCB4264_RS03955, BCB4264_RS03950, WP_000439882.1, BCB4264_RS22405, WP_000973755.1, WP_001020767.1, BCB4264_RS22240, BCB4264_RS03945, BCB4264_RS19475, BCB4264_RS12735, BCB4264_RS20465, WP_001024210.1, BCB4264_RS02235, 405532.5.373_5.peg

Subsystem: Thiamine metabolism